One subsystem of Path2Models BMID000000140635, a genome-scale metabolic model of Clostridium perfringens (strain 13 / Type A): 4 reactions and 4 genes.
The model assigns no subsystems; reactions are grouped by the KEGG pathway of their KEGG reaction, so a group may be only a fragment of its pathway. Arrows are two-way because the pipeline did not curate directions.

- H2O + (2E)-Octadecenoyl-[acp] ⇌ 3-Hydroxyoctadecanoyl-[acp] in the intracellular. R07764 (EC 4.2.1.134), encoded by CPE1073.
- H(+) + 3-Oxostearoyl-[acp] + NADPH ⇌ 3-Hydroxyoctadecanoyl-[acp] + NADP(+) in the intracellular. R07763 (EC 1.1.1.100), encoded by CPE1070 or CPE1927.
- H(+) + 3-oxooctadecanoyl-CoA(4-) + NADPH ⇌ 3-hydroxyoctadecanoyl-CoA(4-) + NADP(+) in the intracellular. R07759 (EC 1.1.1.-, 1.1.1.211, 1.1.1.330), encoded by CPE1070 or CPE1927.
- CO(2) + 3-Oxostearoyl-[acp] + holo-[acyl-carrier protein] ⇌ carboxyacetyl-[acyl-carrier protein] + palmitoyl-[acyl-carrier protein] in the intracellular. R07762 (EC 2.3.1.179, 2.3.1.199, 2.3.1.41), encoded by CPE1071.

Subsystem: Biosynthesis of unsaturated fatty acids